Glycerolipid metabolism in Homo sapiens (part 2 of 2)
Subsystem of ecModel_batch (SysBioChalmers/EnzymeConstrained_humanModels), a genome-scale metabolic model of Homo sapiens. It holds 356 reactions and 39 genes.

185. (No3)
   0.0030259 prot_Q86UL3 [extracellular] + pmet_HMR_0520 [cytosol] => 1-acylglycerol-3P-hexacosa [cytosol] + CoA [cytosol]
   Genes: GPAT4

186. (No4)
   0.0030259 prot_Q6NUI2 [extracellular] + pmet_HMR_0520 [cytosol] => 1-acylglycerol-3P-hexacosa [cytosol] + CoA [cytosol]
   Genes: GPAT2

187. (arm)
   hexacosenoyl-CoA + sn-glycerol-3-phosphate => pmet_HMR_0521  (cytosol)
   Genes: GPAM or GPAT3 or GPAT4 or GPAT2

188. (No1)
   0.0030259 prot_Q9HCL2 [extracellular] + pmet_HMR_0521 [cytosol] => 1-acylglycerol-3P-hexecose [cytosol] + CoA [cytosol]
   Genes: GPAM

189. (No2)
   0.0030259 prot_Q53EU6 [extracellular] + pmet_HMR_0521 [cytosol] => 1-acylglycerol-3P-hexecose [cytosol] + CoA [cytosol]
   Genes: GPAT3

190. (No3)
   0.0030259 prot_Q86UL3 [extracellular] + pmet_HMR_0521 [cytosol] => 1-acylglycerol-3P-hexecose [cytosol] + CoA [cytosol]
   Genes: GPAT4

191. (No4)
   0.0030259 prot_Q6NUI2 [extracellular] + pmet_HMR_0521 [cytosol] => 1-acylglycerol-3P-hexecose [cytosol] + CoA [cytosol]
   Genes: GPAT2

192. (arm)
   linolenoyl-CoA + sn-glycerol-3-phosphate => pmet_HMR_0522  (cytosol)
   Genes: GPAM or GPAT3 or GPAT4 or GPAT2

193. (No1)
   0.0030259 prot_Q9HCL2 [extracellular] + pmet_HMR_0522 [cytosol] => 1-acylglycerol-3P-linolen [cytosol] + CoA [cytosol]
   Genes: GPAM

194. (No2)
   0.0030259 prot_Q53EU6 [extracellular] + pmet_HMR_0522 [cytosol] => 1-acylglycerol-3P-linolen [cytosol] + CoA [cytosol]
   Genes: GPAT3

195. (No3)
   0.0030259 prot_Q86UL3 [extracellular] + pmet_HMR_0522 [cytosol] => 1-acylglycerol-3P-linolen [cytosol] + CoA [cytosol]
   Genes: GPAT4

196. (No4)
   0.0030259 prot_Q6NUI2 [extracellular] + pmet_HMR_0522 [cytosol] => 1-acylglycerol-3P-linolen [cytosol] + CoA [cytosol]
   Genes: GPAT2

197. (arm)
   (6Z,9Z,12Z,15Z)-octadecatetraenoyl-CoA + sn-glycerol-3-phosphate => pmet_HMR_0523  (cytosol)
   Genes: GPAM or GPAT3 or GPAT4 or GPAT2

198. (No1)
   0.0030259 prot_Q9HCL2 [extracellular] + pmet_HMR_0523 [cytosol] => 1-acylglycerol-3P-6,9,12,15-octa [cytosol] + CoA [cytosol]
   Genes: GPAM

199. (No2)
   0.0030259 prot_Q53EU6 [extracellular] + pmet_HMR_0523 [cytosol] => 1-acylglycerol-3P-6,9,12,15-octa [cytosol] + CoA [cytosol]
   Genes: GPAT3

200. (No3)
   0.0030259 prot_Q86UL3 [extracellular] + pmet_HMR_0523 [cytosol] => 1-acylglycerol-3P-6,9,12,15-octa [cytosol] + CoA [cytosol]
   Genes: GPAT4

201. (No4)
   0.0030259 prot_Q6NUI2 [extracellular] + pmet_HMR_0523 [cytosol] => 1-acylglycerol-3P-6,9,12,15-octa [cytosol] + CoA [cytosol]
   Genes: GPAT2

202. (arm)
   (8Z,11Z,14Z,17Z)-eicosatetraenoyl-CoA + sn-glycerol-3-phosphate => pmet_HMR_0524  (cytosol)
   Genes: GPAM or GPAT3 or GPAT4 or GPAT2

203. (No1)
   0.0030259 prot_Q9HCL2 [extracellular] + pmet_HMR_0524 [cytosol] => 1-acylglycerol-3P-8,11,14,17-eico [cytosol] + CoA [cytosol]
   Genes: GPAM

204. (No2)
   0.0030259 prot_Q53EU6 [extracellular] + pmet_HMR_0524 [cytosol] => 1-acylglycerol-3P-8,11,14,17-eico [cytosol] + CoA [cytosol]
   Genes: GPAT3

205. (No3)
   0.0030259 prot_Q86UL3 [extracellular] + pmet_HMR_0524 [cytosol] => 1-acylglycerol-3P-8,11,14,17-eico [cytosol] + CoA [cytosol]
   Genes: GPAT4

206. (No4)
   0.0030259 prot_Q6NUI2 [extracellular] + pmet_HMR_0524 [cytosol] => 1-acylglycerol-3P-8,11,14,17-eico [cytosol] + CoA [cytosol]
   Genes: GPAT2

207. (arm)
   (5Z,8Z,11Z,14Z,17Z)-eicosapentaenoyl-CoA + sn-glycerol-3-phosphate => pmet_HMR_0525  (cytosol)
   Genes: GPAM or GPAT3 or GPAT4 or GPAT2

208. (No1)
   0.0030259 prot_Q9HCL2 [extracellular] + pmet_HMR_0525 [cytosol] => 1-acylglycerol-3P-5,8,11,14,17-eico [cytosol] + CoA [cytosol]
   Genes: GPAM

209. (No2)
   0.0030259 prot_Q53EU6 [extracellular] + pmet_HMR_0525 [cytosol] => 1-acylglycerol-3P-5,8,11,14,17-eico [cytosol] + CoA [cytosol]
   Genes: GPAT3

210. (No3)
   0.0030259 prot_Q86UL3 [extracellular] + pmet_HMR_0525 [cytosol] => 1-acylglycerol-3P-5,8,11,14,17-eico [cytosol] + CoA [cytosol]
   Genes: GPAT4

211. (No4)
   0.0030259 prot_Q6NUI2 [extracellular] + pmet_HMR_0525 [cytosol] => 1-acylglycerol-3P-5,8,11,14,17-eico [cytosol] + CoA [cytosol]
   Genes: GPAT2

212. (arm)
   (7Z,10Z,13Z,16Z,19Z)-docosapentaenoyl-CoA + sn-glycerol-3-phosphate => pmet_HMR_0526  (cytosol)
   Genes: GPAM or GPAT3 or GPAT4 or GPAT2

213. (No1)
   0.0030259 prot_Q9HCL2 [extracellular] + pmet_HMR_0526 [cytosol] => 1-acylglycerol-3P-7,10,13,16,19-docosa [cytosol] + CoA [cytosol]
   Genes: GPAM

214. (No2)
   0.0030259 prot_Q53EU6 [extracellular] + pmet_HMR_0526 [cytosol] => 1-acylglycerol-3P-7,10,13,16,19-docosa [cytosol] + CoA [cytosol]
   Genes: GPAT3

215. (No3)
   0.0030259 prot_Q86UL3 [extracellular] + pmet_HMR_0526 [cytosol] => 1-acylglycerol-3P-7,10,13,16,19-docosa [cytosol] + CoA [cytosol]
   Genes: GPAT4

216. (No4)
   0.0030259 prot_Q6NUI2 [extracellular] + pmet_HMR_0526 [cytosol] => 1-acylglycerol-3P-7,10,13,16,19-docosa [cytosol] + CoA [cytosol]
   Genes: GPAT2

217. (arm)
   (9Z,12Z,15Z,18Z,21Z)-tetracosapentaenoyl-CoA + sn-glycerol-3-phosphate => pmet_HMR_0527  (cytosol)
   Genes: GPAM or GPAT3 or GPAT4 or GPAT2

218. (No1)
   0.0030259 prot_Q9HCL2 [extracellular] + pmet_HMR_0527 [cytosol] => 1-acylglycerol-3P-9,12,15,18,21-tetra [cytosol] + CoA [cytosol]
   Genes: GPAM

219. (No2)
   0.0030259 prot_Q53EU6 [extracellular] + pmet_HMR_0527 [cytosol] => 1-acylglycerol-3P-9,12,15,18,21-tetra [cytosol] + CoA [cytosol]
   Genes: GPAT3

220. (No3)
   0.0030259 prot_Q86UL3 [extracellular] + pmet_HMR_0527 [cytosol] => 1-acylglycerol-3P-9,12,15,18,21-tetra [cytosol] + CoA [cytosol]
   Genes: GPAT4

221. (No4)
   0.0030259 prot_Q6NUI2 [extracellular] + pmet_HMR_0527 [cytosol] => 1-acylglycerol-3P-9,12,15,18,21-tetra [cytosol] + CoA [cytosol]
   Genes: GPAT2

222. (arm)
   (6Z,9Z,12Z,15Z,18Z,21Z)-tetracosahexaenoyl-CoA + sn-glycerol-3-phosphate => pmet_HMR_0528  (cytosol)
   Genes: GPAM or GPAT3 or GPAT4 or GPAT2

223. (No1)
   0.0030259 prot_Q9HCL2 [extracellular] + pmet_HMR_0528 [cytosol] => 1-acylglycerol-3P-6,9,12,15,18,21-tetra [cytosol] + CoA [cytosol]
   Genes: GPAM

224. (No2)
   0.0030259 prot_Q53EU6 [extracellular] + pmet_HMR_0528 [cytosol] => 1-acylglycerol-3P-6,9,12,15,18,21-tetra [cytosol] + CoA [cytosol]
   Genes: GPAT3

225. (No3)
   0.0030259 prot_Q86UL3 [extracellular] + pmet_HMR_0528 [cytosol] => 1-acylglycerol-3P-6,9,12,15,18,21-tetra [cytosol] + CoA [cytosol]
   Genes: GPAT4

226. (No4)
   0.0030259 prot_Q6NUI2 [extracellular] + pmet_HMR_0528 [cytosol] => 1-acylglycerol-3P-6,9,12,15,18,21-tetra [cytosol] + CoA [cytosol]
   Genes: GPAT2

227. (arm)
   (4Z,7Z,10Z,13Z,16Z,19Z)-docosahexaenoyl-CoA + sn-glycerol-3-phosphate => pmet_HMR_0529  (cytosol)
   Genes: GPAM or GPAT3 or GPAT4 or GPAT2

228. (No1)
   0.0030259 prot_Q9HCL2 [extracellular] + pmet_HMR_0529 [cytosol] => 1-acylglycerol-3P-4,7,10,13,16,19-doco [cytosol] + CoA [cytosol]
   Genes: GPAM

229. (No2)
   0.0030259 prot_Q53EU6 [extracellular] + pmet_HMR_0529 [cytosol] => 1-acylglycerol-3P-4,7,10,13,16,19-doco [cytosol] + CoA [cytosol]
   Genes: GPAT3

230. (No3)
   0.0030259 prot_Q86UL3 [extracellular] + pmet_HMR_0529 [cytosol] => 1-acylglycerol-3P-4,7,10,13,16,19-doco [cytosol] + CoA [cytosol]
   Genes: GPAT4

231. (No4)
   0.0030259 prot_Q6NUI2 [extracellular] + pmet_HMR_0529 [cytosol] => 1-acylglycerol-3P-4,7,10,13,16,19-doco [cytosol] + CoA [cytosol]
   Genes: GPAT2

232. (arm)
   (11Z,14Z,17Z)-eicosatrienoyl-CoA + sn-glycerol-3-phosphate => pmet_HMR_0530  (cytosol)
   Genes: GPAM or GPAT3 or GPAT4 or GPAT2

233. (No1)
   0.0030259 prot_Q9HCL2 [extracellular] + pmet_HMR_0530 [cytosol] => 1-acylglycerol-3P-11,14,17-eico [cytosol] + CoA [cytosol]
   Genes: GPAM

234. (No2)
   0.0030259 prot_Q53EU6 [extracellular] + pmet_HMR_0530 [cytosol] => 1-acylglycerol-3P-11,14,17-eico [cytosol] + CoA [cytosol]
   Genes: GPAT3

235. (No3)
   0.0030259 prot_Q86UL3 [extracellular] + pmet_HMR_0530 [cytosol] => 1-acylglycerol-3P-11,14,17-eico [cytosol] + CoA [cytosol]
   Genes: GPAT4

236. (No4)
   0.0030259 prot_Q6NUI2 [extracellular] + pmet_HMR_0530 [cytosol] => 1-acylglycerol-3P-11,14,17-eico [cytosol] + CoA [cytosol]
   Genes: GPAT2

237. (arm)
   13,16,19-docosatrienoyl-CoA + sn-glycerol-3-phosphate => pmet_HMR_0531  (cytosol)
   Genes: GPAM or GPAT3 or GPAT4 or GPAT2

238. (No1)
   0.0030259 prot_Q9HCL2 [extracellular] + pmet_HMR_0531 [cytosol] => 1-acylglycerol-3P-13,16,19-doco [cytosol] + CoA [cytosol]
   Genes: GPAM

239. (No2)
   0.0030259 prot_Q53EU6 [extracellular] + pmet_HMR_0531 [cytosol] => 1-acylglycerol-3P-13,16,19-doco [cytosol] + CoA [cytosol]
   Genes: GPAT3

240. (No3)
   0.0030259 prot_Q86UL3 [extracellular] + pmet_HMR_0531 [cytosol] => 1-acylglycerol-3P-13,16,19-doco [cytosol] + CoA [cytosol]
   Genes: GPAT4

241. (No4)
   0.0030259 prot_Q6NUI2 [extracellular] + pmet_HMR_0531 [cytosol] => 1-acylglycerol-3P-13,16,19-doco [cytosol] + CoA [cytosol]
   Genes: GPAT2

242. (arm)
   10,13,16,19-docosatetraenoyl-CoA + sn-glycerol-3-phosphate => pmet_HMR_0532  (cytosol)
   Genes: GPAM or GPAT3 or GPAT4 or GPAT2

243. (No1)
   0.0030259 prot_Q9HCL2 [extracellular] + pmet_HMR_0532 [cytosol] => 1-acylglycerol-3P-10,13,16,19-doco [cytosol] + CoA [cytosol]
   Genes: GPAM

244. (No2)
   0.0030259 prot_Q53EU6 [extracellular] + pmet_HMR_0532 [cytosol] => 1-acylglycerol-3P-10,13,16,19-doco [cytosol] + CoA [cytosol]
   Genes: GPAT3

245. (No3)
   0.0030259 prot_Q86UL3 [extracellular] + pmet_HMR_0532 [cytosol] => 1-acylglycerol-3P-10,13,16,19-doco [cytosol] + CoA [cytosol]
   Genes: GPAT4

246. (No4)
   0.0030259 prot_Q6NUI2 [extracellular] + pmet_HMR_0532 [cytosol] => 1-acylglycerol-3P-10,13,16,19-doco [cytosol] + CoA [cytosol]
   Genes: GPAT2

247. (arm)
   12,15,18,21-tetracosatetraenoyl-CoA + sn-glycerol-3-phosphate => pmet_HMR_0533  (cytosol)
   Genes: GPAM or GPAT3 or GPAT4 or GPAT2

248. (No1)
   0.0030259 prot_Q9HCL2 [extracellular] + pmet_HMR_0533 [cytosol] => 1-acylglycerol-3P-12,15,18,21-tetra [cytosol] + CoA [cytosol]
   Genes: GPAM

249. (No2)
   0.0030259 prot_Q53EU6 [extracellular] + pmet_HMR_0533 [cytosol] => 1-acylglycerol-3P-12,15,18,21-tetra [cytosol] + CoA [cytosol]
   Genes: GPAT3

250. (No3)
   0.0030259 prot_Q86UL3 [extracellular] + pmet_HMR_0533 [cytosol] => 1-acylglycerol-3P-12,15,18,21-tetra [cytosol] + CoA [cytosol]
   Genes: GPAT4

251. (No4)
   0.0030259 prot_Q6NUI2 [extracellular] + pmet_HMR_0533 [cytosol] => 1-acylglycerol-3P-12,15,18,21-tetra [cytosol] + CoA [cytosol]
   Genes: GPAT2

252. (arm)
   linoleoyl-CoA + sn-glycerol-3-phosphate => pmet_HMR_0534  (cytosol)
   Genes: GPAM or GPAT3 or GPAT4 or GPAT2

253. (No1)
   0.0030259 prot_Q9HCL2 [extracellular] + pmet_HMR_0534 [cytosol] => 1-acylglycerol-3P-lin [cytosol] + CoA [cytosol]
   Genes: GPAM

254. (No2)
   0.0030259 prot_Q53EU6 [extracellular] + pmet_HMR_0534 [cytosol] => 1-acylglycerol-3P-lin [cytosol] + CoA [cytosol]
   Genes: GPAT3

255. (No3)
   0.0030259 prot_Q86UL3 [extracellular] + pmet_HMR_0534 [cytosol] => 1-acylglycerol-3P-lin [cytosol] + CoA [cytosol]
   Genes: GPAT4

256. (No4)
   0.0030259 prot_Q6NUI2 [extracellular] + pmet_HMR_0534 [cytosol] => 1-acylglycerol-3P-lin [cytosol] + CoA [cytosol]
   Genes: GPAT2

257. (arm)
   gamma-linolenoyl-CoA + sn-glycerol-3-phosphate => pmet_HMR_0535  (cytosol)
   Genes: GPAM or GPAT3 or GPAT4 or GPAT2

258. (No1)
   0.0030259 prot_Q9HCL2 [extracellular] + pmet_HMR_0535 [cytosol] => 1-acylglycerol-3P-gamma-lin [cytosol] + CoA [cytosol]
   Genes: GPAM

259. (No2)
   0.0030259 prot_Q53EU6 [extracellular] + pmet_HMR_0535 [cytosol] => 1-acylglycerol-3P-gamma-lin [cytosol] + CoA [cytosol]
   Genes: GPAT3

260. (No3)
   0.0030259 prot_Q86UL3 [extracellular] + pmet_HMR_0535 [cytosol] => 1-acylglycerol-3P-gamma-lin [cytosol] + CoA [cytosol]
   Genes: GPAT4

261. (No4)
   0.0030259 prot_Q6NUI2 [extracellular] + pmet_HMR_0535 [cytosol] => 1-acylglycerol-3P-gamma-lin [cytosol] + CoA [cytosol]
   Genes: GPAT2

262. (arm)
   dihomo-gamma-linolenoyl-CoA + sn-glycerol-3-phosphate => pmet_HMR_0536  (cytosol)
   Genes: GPAM or GPAT3 or GPAT4 or GPAT2

263. (No1)
   0.0030259 prot_Q9HCL2 [extracellular] + pmet_HMR_0536 [cytosol] => 1-acylglycerol-3P-dihomo-gamma [cytosol] + CoA [cytosol]
   Genes: GPAM

264. (No2)
   0.0030259 prot_Q53EU6 [extracellular] + pmet_HMR_0536 [cytosol] => 1-acylglycerol-3P-dihomo-gamma [cytosol] + CoA [cytosol]
   Genes: GPAT3

265. (No3)
   0.0030259 prot_Q86UL3 [extracellular] + pmet_HMR_0536 [cytosol] => 1-acylglycerol-3P-dihomo-gamma [cytosol] + CoA [cytosol]
   Genes: GPAT4

266. (No4)
   0.0030259 prot_Q6NUI2 [extracellular] + pmet_HMR_0536 [cytosol] => 1-acylglycerol-3P-dihomo-gamma [cytosol] + CoA [cytosol]
   Genes: GPAT2

267. (arm)
   arachidonyl-CoA + sn-glycerol-3-phosphate => pmet_HMR_0537  (cytosol)
   Genes: GPAM or GPAT3 or GPAT4 or GPAT2

268. (No1)
   0.0030259 prot_Q9HCL2 [extracellular] + pmet_HMR_0537 [cytosol] => 1-acylglycerol-3P-arach [cytosol] + CoA [cytosol]
   Genes: GPAM

269. (No2)
   0.0030259 prot_Q53EU6 [extracellular] + pmet_HMR_0537 [cytosol] => 1-acylglycerol-3P-arach [cytosol] + CoA [cytosol]
   Genes: GPAT3

270. (No3)
   0.0030259 prot_Q86UL3 [extracellular] + pmet_HMR_0537 [cytosol] => 1-acylglycerol-3P-arach [cytosol] + CoA [cytosol]
   Genes: GPAT4

271. (No4)
   0.0030259 prot_Q6NUI2 [extracellular] + pmet_HMR_0537 [cytosol] => 1-acylglycerol-3P-arach [cytosol] + CoA [cytosol]
   Genes: GPAT2

272. (arm)
   (7Z,10Z,13Z,16Z)-docosatetraenoyl-CoA + sn-glycerol-3-phosphate => pmet_HMR_0538  (cytosol)
   Genes: GPAM or GPAT3 or GPAT4 or GPAT2

273. (No1)
   0.0030259 prot_Q9HCL2 [extracellular] + pmet_HMR_0538 [cytosol] => 1-acylglycerol-3P-7,10,13,16-docosa [cytosol] + CoA [cytosol]
   Genes: GPAM

274. (No2)
   0.0030259 prot_Q53EU6 [extracellular] + pmet_HMR_0538 [cytosol] => 1-acylglycerol-3P-7,10,13,16-docosa [cytosol] + CoA [cytosol]
   Genes: GPAT3

275. (No3)
   0.0030259 prot_Q86UL3 [extracellular] + pmet_HMR_0538 [cytosol] => 1-acylglycerol-3P-7,10,13,16-docosa [cytosol] + CoA [cytosol]
   Genes: GPAT4

276. (No4)
   0.0030259 prot_Q6NUI2 [extracellular] + pmet_HMR_0538 [cytosol] => 1-acylglycerol-3P-7,10,13,16-docosa [cytosol] + CoA [cytosol]
   Genes: GPAT2

277. (arm)
   (9Z,12Z,15Z,18Z)-tetracosatetraenoyl-CoA + sn-glycerol-3-phosphate => pmet_HMR_0539  (cytosol)
   Genes: GPAM or GPAT3 or GPAT4 or GPAT2

278. (No1)
   0.0030259 prot_Q9HCL2 [extracellular] + pmet_HMR_0539 [cytosol] => 1-acylglycerol-3P-9,12,15,18-tetraco [cytosol] + CoA [cytosol]
   Genes: GPAM

279. (No2)
   0.0030259 prot_Q53EU6 [extracellular] + pmet_HMR_0539 [cytosol] => 1-acylglycerol-3P-9,12,15,18-tetraco [cytosol] + CoA [cytosol]
   Genes: GPAT3

280. (No3)
   0.0030259 prot_Q86UL3 [extracellular] + pmet_HMR_0539 [cytosol] => 1-acylglycerol-3P-9,12,15,18-tetraco [cytosol] + CoA [cytosol]
   Genes: GPAT4

281. (No4)
   0.0030259 prot_Q6NUI2 [extracellular] + pmet_HMR_0539 [cytosol] => 1-acylglycerol-3P-9,12,15,18-tetraco [cytosol] + CoA [cytosol]
   Genes: GPAT2

282. (arm)
   (6Z,9Z,12Z,15Z,18Z)-tetracosapentaenoyl-CoA + sn-glycerol-3-phosphate => pmet_HMR_0540  (cytosol)
   Genes: GPAM or GPAT3 or GPAT4 or GPAT2

283. (No1)
   0.0030259 prot_Q9HCL2 [extracellular] + pmet_HMR_0540 [cytosol] => 1-acylglycerol-3P-6,9,12,15,18-tetraco [cytosol] + CoA [cytosol]
   Genes: GPAM

284. (No2)
   0.0030259 prot_Q53EU6 [extracellular] + pmet_HMR_0540 [cytosol] => 1-acylglycerol-3P-6,9,12,15,18-tetraco [cytosol] + CoA [cytosol]
   Genes: GPAT3

285. (No3)
   0.0030259 prot_Q86UL3 [extracellular] + pmet_HMR_0540 [cytosol] => 1-acylglycerol-3P-6,9,12,15,18-tetraco [cytosol] + CoA [cytosol]
   Genes: GPAT4

286. (No4)
   0.0030259 prot_Q6NUI2 [extracellular] + pmet_HMR_0540 [cytosol] => 1-acylglycerol-3P-6,9,12,15,18-tetraco [cytosol] + CoA [cytosol]
   Genes: GPAT2

287. (arm)
   (4Z,7Z,10Z,13Z,16Z)-docosapentaenoyl-CoA + sn-glycerol-3-phosphate => pmet_HMR_0541  (cytosol)
   Genes: GPAM or GPAT3 or GPAT4 or GPAT2

288. (No1)
   0.0030259 prot_Q9HCL2 [extracellular] + pmet_HMR_0541 [cytosol] => 1-acylglycerol-3P-4,7,10,13,16-docosa [cytosol] + CoA [cytosol]
   Genes: GPAM

289. (No2)
   0.0030259 prot_Q53EU6 [extracellular] + pmet_HMR_0541 [cytosol] => 1-acylglycerol-3P-4,7,10,13,16-docosa [cytosol] + CoA [cytosol]
   Genes: GPAT3

290. (No3)
   0.0030259 prot_Q86UL3 [extracellular] + pmet_HMR_0541 [cytosol] => 1-acylglycerol-3P-4,7,10,13,16-docosa [cytosol] + CoA [cytosol]
   Genes: GPAT4

291. (No4)
   0.0030259 prot_Q6NUI2 [extracellular] + pmet_HMR_0541 [cytosol] => 1-acylglycerol-3P-4,7,10,13,16-docosa [cytosol] + CoA [cytosol]
   Genes: GPAT2

292. (arm)
   (11Z,14Z)-eicosadienoyl-CoA + sn-glycerol-3-phosphate => pmet_HMR_0542  (cytosol)
   Genes: GPAM or GPAT3 or GPAT4 or GPAT2

293. (No1)
   0.0030259 prot_Q9HCL2 [extracellular] + pmet_HMR_0542 [cytosol] => 1-acylglycerol-3P-11,14-eicosa [cytosol] + CoA [cytosol]
   Genes: GPAM

294. (No2)
   0.0030259 prot_Q53EU6 [extracellular] + pmet_HMR_0542 [cytosol] => 1-acylglycerol-3P-11,14-eicosa [cytosol] + CoA [cytosol]
   Genes: GPAT3

295. (No3)
   0.0030259 prot_Q86UL3 [extracellular] + pmet_HMR_0542 [cytosol] => 1-acylglycerol-3P-11,14-eicosa [cytosol] + CoA [cytosol]
   Genes: GPAT4

296. (No4)
   0.0030259 prot_Q6NUI2 [extracellular] + pmet_HMR_0542 [cytosol] => 1-acylglycerol-3P-11,14-eicosa [cytosol] + CoA [cytosol]
   Genes: GPAT2

297. (arm)
   (13Z,16Z)-docosadienoyl-CoA + sn-glycerol-3-phosphate => pmet_HMR_0543  (cytosol)
   Genes: GPAM or GPAT3 or GPAT4 or GPAT2

298. (No1)
   0.0030259 prot_Q9HCL2 [extracellular] + pmet_HMR_0543 [cytosol] => 1-acylglycerol-3P-13,16-docosa [cytosol] + CoA [cytosol]
   Genes: GPAM

299. (No2)
   0.0030259 prot_Q53EU6 [extracellular] + pmet_HMR_0543 [cytosol] => 1-acylglycerol-3P-13,16-docosa [cytosol] + CoA [cytosol]
   Genes: GPAT3

300. (No3)
   0.0030259 prot_Q86UL3 [extracellular] + pmet_HMR_0543 [cytosol] => 1-acylglycerol-3P-13,16-docosa [cytosol] + CoA [cytosol]
   Genes: GPAT4

301. (No4)
   0.0030259 prot_Q6NUI2 [extracellular] + pmet_HMR_0543 [cytosol] => 1-acylglycerol-3P-13,16-docosa [cytosol] + CoA [cytosol]
   Genes: GPAT2

302. (arm)
   10,13,16-docosatrienoyl-CoA + sn-glycerol-3-phosphate => pmet_HMR_0544  (cytosol)
   Genes: GPAM or GPAT3 or GPAT4 or GPAT2

303. (No1)
   0.0030259 prot_Q9HCL2 [extracellular] + pmet_HMR_0544 [cytosol] => 1-acylglycerol-3P-10,13,16-docosa [cytosol] + CoA [cytosol]
   Genes: GPAM

304. (No2)
   0.0030259 prot_Q53EU6 [extracellular] + pmet_HMR_0544 [cytosol] => 1-acylglycerol-3P-10,13,16-docosa [cytosol] + CoA [cytosol]
   Genes: GPAT3

305. (No3)
   0.0030259 prot_Q86UL3 [extracellular] + pmet_HMR_0544 [cytosol] => 1-acylglycerol-3P-10,13,16-docosa [cytosol] + CoA [cytosol]
   Genes: GPAT4

306. (No4)
   0.0030259 prot_Q6NUI2 [extracellular] + pmet_HMR_0544 [cytosol] => 1-acylglycerol-3P-10,13,16-docosa [cytosol] + CoA [cytosol]
   Genes: GPAT2

307. (No1)
   1-acylglycerol-LD-TG1 pool [cytosol] + ATP [cytosol] + 7.7809e-07 prot_Q53H12 [extracellular] => ADP [cytosol] + H+ [cytosol] + 1-acylglycerol-3P pool [cytosol]
   Genes: AGK

308. (arm)
   1-acylglycerol-3P pool + acyl-CoA pool => pmet_HMR_0588  (cytosol)
   Genes: ABHD5 or AGPAT4 or MBOAT2 or AGPAT5 or AGPAT3 or AGPAT2 or MBOAT1 or LCLAT1 or AGPAT1

309. (No1)
   pmet_HMR_0588 [cytosol] + 1.4172e-07 prot_Q8WTS1 [extracellular] => CoA [cytosol] + phosphatidate-LD-TAG pool [cytosol]
   Genes: ABHD5

310. (arm)
   H2O + phosphatidate-LD-TAG pool => pmet_HMR_0596  (cytosol)
   Genes: PLPP1 or LPIN2 or PLPPR2 or LPIN3 or LPIN1 or PLPP2 or PLPP5 or PLPP3 or PLPP4

311. (No1)
   7.8468e-07 prot_O14494 [extracellular] + pmet_HMR_0596 [cytosol] => 1,2-diacylglycerol-LD-TAG pool [cytosol] + Pi [cytosol]
   Genes: PLPP1

312. (No2)
   7.8468e-07 prot_Q92539 [extracellular] + pmet_HMR_0596 [cytosol] => 1,2-diacylglycerol-LD-TAG pool [cytosol] + Pi [cytosol]
   Genes: LPIN2

313. (No3)
   7.8468e-07 prot_Q96GM1 [extracellular] + pmet_HMR_0596 [cytosol] => 1,2-diacylglycerol-LD-TAG pool [cytosol] + Pi [cytosol]
   Genes: PLPPR2

314. (No4)
   7.8468e-07 prot_Q9BQK8 [extracellular] + pmet_HMR_0596 [cytosol] => 1,2-diacylglycerol-LD-TAG pool [cytosol] + Pi [cytosol]
   Genes: LPIN3

315. (No5)
   7.8468e-07 prot_Q14693 [extracellular] + pmet_HMR_0596 [cytosol] => 1,2-diacylglycerol-LD-TAG pool [cytosol] + Pi [cytosol]
   Genes: LPIN1

316. (No6)
   7.8468e-07 prot_O43688 [extracellular] + pmet_HMR_0596 [cytosol] => 1,2-diacylglycerol-LD-TAG pool [cytosol] + Pi [cytosol]
   Genes: PLPP2

317. (No7)
   7.8468e-07 prot_Q8NEB5 [extracellular] + pmet_HMR_0596 [cytosol] => 1,2-diacylglycerol-LD-TAG pool [cytosol] + Pi [cytosol]
   Genes: PLPP5

318. (No8)
   7.8468e-07 prot_O14495 [extracellular] + pmet_HMR_0596 [cytosol] => 1,2-diacylglycerol-LD-TAG pool [cytosol] + Pi [cytosol]
   Genes: PLPP3

319. (No9)
   7.8468e-07 prot_Q5VZY2 [extracellular] + pmet_HMR_0596 [cytosol] => 1,2-diacylglycerol-LD-TAG pool [cytosol] + Pi [cytosol]
   Genes: PLPP4

320. (No2)
   pmet_HMR_0588 [cytosol] + 1.4172e-07 prot_Q9NRZ5 [extracellular] => CoA [cytosol] + phosphatidate-LD-TAG pool [cytosol]
   Genes: AGPAT4

321. (No3)
   1.4172e-07 prot_Q6ZWT7 [extracellular] + pmet_HMR_0588 [cytosol] => CoA [cytosol] + phosphatidate-LD-TAG pool [cytosol]
   Genes: MBOAT2

322. (No4)
   pmet_HMR_0588 [cytosol] + 1.4172e-07 prot_Q9NUQ2 [extracellular] => CoA [cytosol] + phosphatidate-LD-TAG pool [cytosol]
   Genes: AGPAT5

323. (No5)
   pmet_HMR_0588 [cytosol] + 1.4172e-07 prot_Q9NRZ7 [extracellular] => CoA [cytosol] + phosphatidate-LD-TAG pool [cytosol]
   Genes: AGPAT3

324. (No6)
   pmet_HMR_0588 [cytosol] + 1.4172e-07 prot_O15120 [extracellular] => CoA [cytosol] + phosphatidate-LD-TAG pool [cytosol]
   Genes: AGPAT2

325. (No7)
   1.4172e-07 prot_Q6ZNC8 [extracellular] + pmet_HMR_0588 [cytosol] => CoA [cytosol] + phosphatidate-LD-TAG pool [cytosol]
   Genes: MBOAT1

326. (No8)
   1.4172e-07 prot_Q6UWP7 [extracellular] + pmet_HMR_0588 [cytosol] => CoA [cytosol] + phosphatidate-LD-TAG pool [cytosol]
   Genes: LCLAT1

327. (No9)
   pmet_HMR_0588 [cytosol] + 1.4172e-07 prot_Q99943 [extracellular] => CoA [cytosol] + phosphatidate-LD-TAG pool [cytosol]
   Genes: AGPAT1

328. (No1)
   1-acylglycerol-LD-PC pool [cytosol] + ATP [cytosol] + 7.7809e-07 prot_Q53H12 [extracellular] => ADP [cytosol] + H+ [cytosol] + 1-acylglycerol-3P pool [cytosol]
   Genes: AGK

329. (No1)
   1-acylglycerol-LD-PE pool [cytosol] + ATP [cytosol] + 7.7809e-07 prot_Q53H12 [extracellular] => ADP [cytosol] + H+ [cytosol] + 1-acylglycerol-3P pool [cytosol]
   Genes: AGK

330. (No1)
   1-acylglycerol-LD-PS pool [cytosol] + ATP [cytosol] + 7.7809e-07 prot_Q53H12 [extracellular] => ADP [cytosol] + H+ [cytosol] + 1-acylglycerol-3P pool [cytosol]
   Genes: AGK

331. (No1)
   1-acylglycerol-LD-PI pool [cytosol] + ATP [cytosol] + 7.7809e-07 prot_Q53H12 [extracellular] => ADP [cytosol] + H+ [cytosol] + 1-acylglycerol-3P pool [cytosol]
   Genes: AGK

332. (No1)
   1-acylglycerol-LD-SM pool [cytosol] + ATP [cytosol] + 7.7809e-07 prot_Q53H12 [extracellular] => ADP [cytosol] + H+ [cytosol] + 1-acylglycerol-3P pool [cytosol]
   Genes: AGK

333. (arm)
   H2O + PC-LD pool => pmet_HMR_5254  (lysosome)
   Genes: PLA2G12A or PLB1 or JMJD7-PLA2G4B or PLAAT3 or PLA2G6 or PLA2G4B

334. (No1)
   pmet_HMR_5254 [lysosome] + 1.3275e-08 prot_Q9BZM1 [extracellular] => 2-lysolecithin pool [lysosome] + H+ [lysosome] + fatty acid pool [lysosome]
   Genes: PLA2G12A

335. (No2)
   pmet_HMR_5254 [lysosome] + 1.3275e-08 prot_Q6P1J6 [extracellular] => 2-lysolecithin pool [lysosome] + H+ [lysosome] + fatty acid pool [lysosome]
   Genes: PLB1

336. (No3)
   pmet_HMR_5254 [lysosome] + 0.00025253 prot_P53816 [extracellular] => 2-lysolecithin pool [lysosome] + H+ [lysosome] + fatty acid pool [lysosome]
   Genes: PLAAT3

337. (No4)
   pmet_HMR_5254 [lysosome] + 1.3275e-08 prot_O60733 [extracellular] => 2-lysolecithin pool [lysosome] + H+ [lysosome] + fatty acid pool [lysosome]
   Genes: PLA2G6

338. (No5)
   pmet_HMR_5254 [lysosome] + 1.3275e-08 prot_P0C869 [extracellular] => 2-lysolecithin pool [lysosome] + H+ [lysosome] + fatty acid pool [lysosome]
   Genes: PLA2G4B

339. (arm)
   glyceraldehyde + H+ + NADPH => pmet_HMR_0453  (cytosol)
   Genes: AKR1B1 or AKR1A1 or ADH5 or AKR1B10

340. (No1)
   1.9425e-06 prot_P15121 [extracellular] + pmet_HMR_0453 [cytosol] => glycerol [cytosol] + NADP+ [cytosol]
   Genes: AKR1B1

341. (reversible) (arm)
   glycerol + NADP+ => pmet_HMR_0453_REV  (cytosol)
   Genes: AKR1B1 or AKR1A1 or ADH5 or AKR1B10

342. (reversible) (No1)
   1.9425e-06 prot_P15121 [extracellular] + pmet_HMR_0453_REV [cytosol] => glyceraldehyde [cytosol] + H+ [cytosol] + NADPH [cytosol]
   Genes: AKR1B1

343. (arm)
   glyceraldehyde + H2O + NAD+ => pmet_HMR_0456  (cytosol)
   Genes: ALDH3A2 or ALDH2 or ALDH1B1 or ALDH9A1 or ALDH7A1

344. (No1)
   7.9365e-05 prot_P51648 [extracellular] + pmet_HMR_0456 [cytosol] => glycerate [cytosol] + 2 H+ [cytosol] + NADH [cytosol]
   Genes: ALDH3A2

345. (No2)
   7.9365e-05 prot_P05091 [extracellular] + pmet_HMR_0456 [cytosol] => glycerate [cytosol] + 2 H+ [cytosol] + NADH [cytosol]
   Genes: ALDH2

346. (No3)
   7.9365e-05 prot_P30837 [extracellular] + pmet_HMR_0456 [cytosol] => glycerate [cytosol] + 2 H+ [cytosol] + NADH [cytosol]
   Genes: ALDH1B1

347. (No4)
   7.9365e-05 prot_P49189 [extracellular] + pmet_HMR_0456 [cytosol] => glycerate [cytosol] + 2 H+ [cytosol] + NADH [cytosol]
   Genes: ALDH9A1

348. (No5)
   7.9365e-05 prot_P49419 [extracellular] + pmet_HMR_0456 [cytosol] => glycerate [cytosol] + 2 H+ [cytosol] + NADH [cytosol]
   Genes: ALDH7A1

349. (reversible) (No2)
   0.0098155 prot_P14550 [extracellular] + pmet_HMR_0453_REV [cytosol] => glyceraldehyde [cytosol] + H+ [cytosol] + NADPH [cytosol]
   Genes: AKR1A1

350. (reversible) (No3)
   9.812e-07 prot_P11766 [extracellular] + pmet_HMR_0453_REV [cytosol] => glyceraldehyde [cytosol] + H+ [cytosol] + NADPH [cytosol]
   Genes: ADH5

351. (reversible) (No4)
   1.1067e-06 prot_O60218 [extracellular] + pmet_HMR_0453_REV [cytosol] => glyceraldehyde [cytosol] + H+ [cytosol] + NADPH [cytosol]
   Genes: AKR1B10

352. (No2)
   4.2735e-05 prot_P14550 [extracellular] + pmet_HMR_0453 [cytosol] => glycerol [cytosol] + NADP+ [cytosol]
   Genes: AKR1A1

353. (No3)
   5.7774e-08 prot_P11766 [extracellular] + pmet_HMR_0453 [cytosol] => glycerol [cytosol] + NADP+ [cytosol]
   Genes: ADH5

354. (No4)
   1.5518e-06 prot_O60218 [extracellular] + pmet_HMR_0453 [cytosol] => glycerol [cytosol] + NADP+ [cytosol]
   Genes: AKR1B10

355. (No1)
   DHAP + H2O + 2.8607e-07 prot_P05187 => glycerone + Pi  (extracellular)
   Genes: ALPP

356. (reversible) (No1)
   glycerone + Pi + 2.8607e-07 prot_P05187 => DHAP + H2O  (extracellular)
   Genes: ALPP